One subsystem of SRR9220484.asm1 (Gibbons-Lab/2021_microbiome_course_data), a genome-scale metabolic model of an organism or community that the file does not name: 3 reactions and 2 genes.
The model file names no subsystems; reactions are grouped by the subsystem or pathway that their identifiers have in BiGG, VMH, KEGG or MetaCyc, so a group may be only a fragment of its pathway.

reaction | equation | compartment | EC | gene rule | PMID
Dehydrogluconokinase | 2-Dehydro-D-gluconate + ATP + 2 H+ -> 6-Phospho-2-dehydro-D-gluconate + ADP | cytosol | 2.7.1.13 | k141_75_91 | -
Phosphogluconate 2 dehydrogenase | 6-Phospho-2-dehydro-D-gluconate + NADPH <-> 6-Phospho-D-gluconate + 2 H+ + NADP+ | cytosol | 1.1.1.43 | k141_133_43 | -
Gluconate 2 dehydrogenase  periplasm | D-Gluconate [periplasm] + Ubiquinone-8 [cytosol] <-> 2-Dehydro-D-gluconate [periplasm] + Ubiquinol-8 [cytosol] | several | - | - | -

Genes: k141_75_91, k141_133_43

Subsystem: Glycolysis